One subsystem of 1033733.3 (emmamglass/ProbioticsAndWomensHealth), a genome-scale metabolic model of Anaerococcus senegalensis JC48: 19 reactions and 15 genes.
The model file names no subsystems; reactions are grouped by the subsystem or pathway that their identifiers have in BiGG, VMH, KEGG or MetaCyc, so a group may be only a fragment of its pathway.
Gene identifiers with a prefix, such as fnu:FN0314, appear to be sequence matches in KEGG and can belong to other species.

- S-Adenosyl-L-methionine + Caffeoyl-CoA <-> S-Adenosyl-homocysteine + Feruloyl-CoA + H+ in the cytosol. Caffeoyl-CoA O-methyltransferase (EC 2.1.1.104), encoded by fnu:FN0314.
- Phenylpropanoate + NADH + O2 + H+ -> cis-3-(3-carboxyethyl)-3,5-cyclohexadiene-1,2-diol + NAD in the cytosol. 3-phenylpropanoate,NADH:oxygen oxidoreductase (2,3-hydroxylating) (EC 1.14.12.19), encoded by tje:TJEJU_2939.
- Phenylpyruvate + L-Glutamate <-> L-Phenylalanine + 2-Oxoglutarate in the cytosol. Phenylalanine Transaminase (EC 2.6.1.1, 2.6.1.5, 2.6.1.57), encoded by cdc:CD196_2223 or mdv:C5Q96_00430.
- L-Phenylalanine -> (E)-Cinnamate + NH3 in the cytosol. L-Phenylalanine Ammonia-Lyase (Trans-Cinnamate-Forming) (EC 4.3.1.24, 4.3.1.25, 4.3.1.5), no gene assigned.
- (E)-Cinnamate + NADH + O2 + H+ -> cis-3-(3-Carboxyethenyl)-3,5-cyclohexadiene-1,2-diol + NAD in the cytosol. trans-Cinnamate,NADH:oxygen oxidoreductase (2,3-hydroxylating) (EC 1.14.12.19), encoded by tje:TJEJU_2939.
- NAD + cis-3-(3-Carboxyethenyl)-3,5-cyclohexadiene-1,2-diol -> 2,3-dihydroxicinnamic acid + NADH + H+ in the cytosol. (2E)-3-(Cis-5,6-Dihydroxycyclohexa-1,3-Dien-1-Yl)Prop-2-Enoate:Nad+ Oxidoreductase (EC 1.3.1.87), no gene assigned.
- O2 + 2,3-dihydroxicinnamic acid -> 2-Hydroxy-6-ketononatrienedioate + H+ in the cytosol. 2,3-dihydroxycinnamate 1,2-dioxygenase (EC 1.13.11.16), no gene assigned.
- 2-Hydroxy-6-ketononatrienedioate + H2O -> Oxopent-4-enoate + H+ + Fumarate in the cytosol. 2-hydroxy-6-ketononotrienedioate hydrolase (EC 3.7.1.-, 3.7.1.14), encoded by bcef:BcrFT9_02538.
- Oxopent-4-enoate + H2O <-> 4-Hydroxy-2-oxovalerate in the cytosol. 2-oxopent-4-enoate hydratase (EC 4.2.1.80), no gene assigned.
- Pyruvate + Acetaldehyde <-> 4-Hydroxy-2-oxovalerate in the cytosol. 4-Hydroxy-2-Oxopentanoate Pyruvate-Lyase (Acetaldehyde-Forming) (EC 4.1.3.39), no gene assigned.
- NADH + Acetate + 2 H+ + Benzoate <-> 2 H2O + NAD + (E)-Cinnamate in the cytosol. rxn01039, no gene assigned.
- (3S)-3-Hydroxyadipyl-CoA + NAD <-> 3-Oxoadipyl-CoA + NADH + H+ in the cytosol. 3-Hydroxyadipyl-Coa Dehydrogenase (EC 1.1.1.157, 1.1.1.35), encoded by apr:Apre_1169 or apr:Apre_1352 or apr:Apre_1176.
- Succinyl-CoA + Acetyl-CoA <-> 3-Oxoadipyl-CoA + CoA in the cytosol. Succinyl-CoA:acetyl-CoA C-acyltransferase (EC 2.3.1.-, 2.3.1.16, 2.3.1.174), no gene assigned.
- (3S)-3-Hydroxyadipyl-CoA <-> 5-Carboxy-2-pentenoyl-CoA + H2O in the cytosol. 2,3-Dehydroadipyl-Coa Hydratase (EC 4.2.1.17), encoded by psyg:AK825_07035.
- 2-Phenylacetamide + H2O + H+ <-> NH3 + PACT in the cytosol. 2-phenylacetamide amidohydrolase (EC 3.5.1.4), encoded by lagg:B0E33_10030.
- PACT + ATP + CoA -> PPi + AMP + 2 H+ + Phenylacetyl-CoA in the cytosol. Phenylacetate-Coa Ligase (EC 6.2.1.30), encoded by dwd:DSCW_47150 or dba:Dbac_1405.
- H2O + Phenylacetyl-CoA -> 2-phenylacetate + CoA + H+ in the cytosol. R09840 (EC 3.1.2.-), encoded by cso:CLS_14140.
- Hippurate + H2O <-> Glycine + Benzoate in the cytosol. N-Benzoylglycine amidohydrolase (EC 3.5.1.32), encoded by ngg:RG540_CH38170 or lagg:B0E33_20760.
- 2-Hydroxy-6-oxonona-2,4-diene-1,9-dioate + H2O -> Succinate + H+ + Oxopent-4-enoate in the cytosol. 2-Hydroxy-6-Oxonona-2,4-Diene-1,9-Dioate Succinylhydrolase (EC 3.7.1.-, 3.7.1.14), encoded by bcef:BcrFT9_02538.

Genes: fnu:FN0314, cso:CLS_14140, dwd:DSCW_47150, dba:Dbac_1405, tje:TJEJU_2939, cdc:CD196_2223, mdv:C5Q96_00430, apr:Apre_1169, apr:Apre_1352, apr:Apre_1176, psyg:AK825_07035, lagg:B0E33_10030, ngg:RG540_CH38170, lagg:B0E33_20760, bcef:BcrFT9_02538

Subsystem: Phenylalanine metabolism